A KEGG organism pathway
Organism: Arachidicoccus soli (Prokaryotes > Bacteria > Bacteroidota > Arachidicoccus) (part 1 of 6)
Derived from the reference map by orthology, which does not show that the pathway is active here.

## Reaction sequence 1
1. Acetyl-[acyl-carrier protein] + Malonyl-[acyl-carrier protein] <=> Acetoacetyl-[acp]. Acetyl-[acyl-carrier protein] + Malonyl-[acyl-carrier protein] <=> Acetoacetyl-[acp] + CO2 + Acyl-carrier protein (R04355, EC 2.3.1.179). Catalysed by 3-oxoacyl-[acyl-carrier-protein] synthase II: fabF (D6B99_06880), fabF (D6B99_16770).
2. Acetoacetyl-[acp] <=> (3R)-3-Hydroxybutanoyl-[acyl-carrier protein]. (3R)-3-Hydroxybutanoyl-[acyl-carrier protein] + NADP+ <=> Acetoacetyl-[acp] + NADPH + H+ (R04533, EC 1.1.1.100). Catalysed by 3-oxoacyl-[acyl-carrier protein] reductase: fabG (D6B99_01050), D6B99_06815, D6B99_11040.
3. (3R)-3-Hydroxybutanoyl-[acyl-carrier protein] <=> But-2-enoyl-[acyl-carrier protein]. (3R)-3-Hydroxybutanoyl-[acyl-carrier protein] <=> But-2-enoyl-[acyl-carrier protein] + H2O (R04428, EC 4.2.1.59). Catalysed by UDP-3-O-[3-hydroxymyristoyl] N-acetylglucosamine deacetylase / 3-hydroxyacyl-[acyl-carrier-protein] dehydratase: D6B99_14540.
4. But-2-enoyl-[acyl-carrier protein] <=> Butyryl-[acp]. Butyryl-[acp] + NAD+ <=> But-2-enoyl-[acyl-carrier protein] + NADH + H+ (R04429, EC 1.3.1.9). Catalysed by enoyl-[acyl-carrier protein] reductase I: D6B99_15895. Alternatively: Butyryl-[acp] + NADP+ <=> But-2-enoyl-[acyl-carrier protein] + NADPH + H+ (R04430, EC 1.3.1.10). Catalysed by enoyl-[acyl-carrier protein] reductase I: D6B99_15895.
5. Butyryl-[acp] + Malonyl-[acyl-carrier protein] <=> 3-Oxohexanoyl-[acp]. Butyryl-[acp] + Malonyl-[acyl-carrier protein] <=> 3-Oxohexanoyl-[acp] + CO2 + Acyl-carrier protein (R04952, EC 2.3.1.179). Catalysed by 3-oxoacyl-[acyl-carrier-protein] synthase II: fabF.
6. 3-Oxohexanoyl-[acp] <=> (3R)-3-Hydroxyhexanoyl-[acyl-carrier protein]. (3R)-3-Hydroxyhexanoyl-[acyl-carrier protein] + NADP+ <=> 3-Oxohexanoyl-[acp] + NADPH + H+ (R04953, EC 1.1.1.100). Catalysed by 3-oxoacyl-[acyl-carrier protein] reductase: fabG, D6B99_06815, D6B99_11040.
7. (3R)-3-Hydroxyhexanoyl-[acyl-carrier protein] <=> trans-Hex-2-enoyl-[acp]. (3R)-3-Hydroxyhexanoyl-[acyl-carrier protein] <=> trans-Hex-2-enoyl-[acp] + H2O (R04954, EC 4.2.1.59). Catalysed by UDP-3-O-[3-hydroxymyristoyl] N-acetylglucosamine deacetylase / 3-hydroxyacyl-[acyl-carrier-protein] dehydratase: D6B99_14540.
8. trans-Hex-2-enoyl-[acp] <=> Hexanoyl-[acp]. Hexanoyl-[acp] + NAD+ <=> trans-Hex-2-enoyl-[acp] + NADH + H+ (R04955, EC 1.3.1.9). Catalysed by enoyl-[acyl-carrier protein] reductase I: D6B99_15895. Alternatively: Hexanoyl-[acp] + NADP+ <=> trans-Hex-2-enoyl-[acp] + NADPH + H+ (R04956, EC 1.3.1.10). Catalysed by enoyl-[acyl-carrier protein] reductase I: D6B99_15895.
9. Hexanoyl-[acp] + Malonyl-[acyl-carrier protein] <=> 3-Oxooctanoyl-[acp]. Hexanoyl-[acp] + Malonyl-[acyl-carrier protein] <=> 3-Oxooctanoyl-[acp] + CO2 + Acyl-carrier protein (R04957, EC 2.3.1.179). Catalysed by 3-oxoacyl-[acyl-carrier-protein] synthase II: fabF.
10. 3-Oxooctanoyl-[acp] <=> (3R)-3-Hydroxyoctanoyl-[acyl-carrier protein]. (3R)-3-Hydroxyoctanoyl-[acyl-carrier protein] + NADP+ <=> 3-Oxooctanoyl-[acp] + NADPH + H+ (R04536, EC 1.1.1.100). Catalysed by 3-oxoacyl-[acyl-carrier protein] reductase: fabG, D6B99_06815, D6B99_11040.
11. (3R)-3-Hydroxyoctanoyl-[acyl-carrier protein] <=> trans-Oct-2-enoyl-[acp]. (3R)-3-Hydroxyoctanoyl-[acyl-carrier protein] <=> trans-Oct-2-enoyl-[acp] + H2O (R04537, EC 4.2.1.59). Catalysed by UDP-3-O-[3-hydroxymyristoyl] N-acetylglucosamine deacetylase / 3-hydroxyacyl-[acyl-carrier-protein] dehydratase: D6B99_14540.
12. trans-Oct-2-enoyl-[acp] <=> Octanoyl-[acp]. Octanoyl-[acp] + NAD+ <=> trans-Oct-2-enoyl-[acp] + NADH + H+ (R04958, EC 1.3.1.9). Catalysed by enoyl-[acyl-carrier protein] reductase I: D6B99_15895. Alternatively: Octanoyl-[acp] + NADP+ <=> trans-Oct-2-enoyl-[acp] + NADPH + H+ (R04959, EC 1.3.1.10). Catalysed by enoyl-[acyl-carrier protein] reductase I: D6B99_15895.
13. Octanoyl-[acp] + Malonyl-[acyl-carrier protein] <=> 3-Oxodecanoyl-[acp]. Octanoyl-[acp] + Malonyl-[acyl-carrier protein] <=> 3-Oxodecanoyl-[acp] + CO2 + Acyl-carrier protein (R04960, EC 2.3.1.179). Catalysed by 3-oxoacyl-[acyl-carrier-protein] synthase II: fabF.
14. 3-Oxodecanoyl-[acp] <=> (3R)-3-Hydroxydecanoyl-[acyl-carrier protein]. (3R)-3-Hydroxydecanoyl-[acyl-carrier protein] + NADP+ <=> 3-Oxodecanoyl-[acp] + NADPH (R04534, EC 1.1.1.100). Catalysed by 3-oxoacyl-[acyl-carrier protein] reductase: fabG, D6B99_06815, D6B99_11040.
15. (3R)-3-Hydroxydecanoyl-[acyl-carrier protein] <=> trans-Dec-2-enoyl-[acp]. (3R)-3-Hydroxydecanoyl-[acyl-carrier protein] <=> trans-Dec-2-enoyl-[acp] + H2O (R04535, EC 4.2.1.59). Catalysed by UDP-3-O-[3-hydroxymyristoyl] N-acetylglucosamine deacetylase / 3-hydroxyacyl-[acyl-carrier-protein] dehydratase: D6B99_14540.
16. trans-Dec-2-enoyl-[acp] <=> Decanoyl-[acp]. Decanoyl-[acp] + NAD+ <=> trans-Dec-2-enoyl-[acp] + NADH + H+ (R04961, EC 1.3.1.9). Catalysed by enoyl-[acyl-carrier protein] reductase I: D6B99_15895. Alternatively: Decanoyl-[acp] + NADP+ <=> trans-Dec-2-enoyl-[acp] + NADPH + H+ (R04962, EC 1.3.1.10). Catalysed by enoyl-[acyl-carrier protein] reductase I: D6B99_15895.
17. Decanoyl-[acp] + Malonyl-[acyl-carrier protein] <=> 3-Oxododecanoyl-[acp]. Decanoyl-[acp] + Malonyl-[acyl-carrier protein] <=> 3-Oxododecanoyl-[acp] + CO2 + Acyl-carrier protein (R04963, EC 2.3.1.179). Catalysed by 3-oxoacyl-[acyl-carrier-protein] synthase II: fabF.
18. 3-Oxododecanoyl-[acp] <=> (3R)-3-Hydroxydodecanoyl-[acyl-carrier protein]. (3R)-3-Hydroxydodecanoyl-[acyl-carrier protein] + NADP+ <=> 3-Oxododecanoyl-[acp] + NADPH + H+ (R04964, EC 1.1.1.100). Catalysed by 3-oxoacyl-[acyl-carrier protein] reductase: fabG, D6B99_06815, D6B99_11040.
19. (3R)-3-Hydroxydodecanoyl-[acyl-carrier protein] <=> trans-Dodec-2-enoyl-[acp]. (3R)-3-Hydroxydodecanoyl-[acyl-carrier protein] <=> trans-Dodec-2-enoyl-[acp] + H2O (R04965, EC 4.2.1.59). Catalysed by UDP-3-O-[3-hydroxymyristoyl] N-acetylglucosamine deacetylase / 3-hydroxyacyl-[acyl-carrier-protein] dehydratase: D6B99_14540.
20. trans-Dodec-2-enoyl-[acp] <=> Dodecanoyl-[acyl-carrier protein]. Dodecanoyl-[acyl-carrier protein] + NAD+ <=> trans-Dodec-2-enoyl-[acp] + NADH + H+ (R04724, EC 1.3.1.9). Catalysed by enoyl-[acyl-carrier protein] reductase I: D6B99_15895. Alternatively: Dodecanoyl-[acyl-carrier protein] + NADP+ <=> trans-Dodec-2-enoyl-[acp] + NADPH + H+ (R04725, EC 1.3.1.10). Catalysed by enoyl-[acyl-carrier protein] reductase I: D6B99_15895.
21. Dodecanoyl-[acyl-carrier protein] + Malonyl-[acyl-carrier protein] <=> 3-Oxotetradecanoyl-[acp]. Dodecanoyl-[acyl-carrier protein] + Malonyl-[acyl-carrier protein] <=> 3-Oxotetradecanoyl-[acp] + CO2 + Acyl-carrier protein (R04726, EC 2.3.1.179). Catalysed by 3-oxoacyl-[acyl-carrier-protein] synthase II: fabF.
22. 3-Oxotetradecanoyl-[acp] <=> (3R)-3-Hydroxytetradecanoyl-[acyl-carrier protein]. (3R)-3-Hydroxytetradecanoyl-[acyl-carrier protein] + NADP+ <=> 3-Oxotetradecanoyl-[acp] + NADPH + H+ (R04566, EC 1.1.1.100). Catalysed by 3-oxoacyl-[acyl-carrier protein] reductase: fabG, D6B99_06815, D6B99_11040.
23. (3R)-3-Hydroxytetradecanoyl-[acyl-carrier protein] <=> trans-Tetradec-2-enoyl-[acp]. (3R)-3-Hydroxytetradecanoyl-[acyl-carrier protein] <=> trans-Tetradec-2-enoyl-[acp] + H2O (R04568, EC 4.2.1.59). Catalysed by UDP-3-O-[3-hydroxymyristoyl] N-acetylglucosamine deacetylase / 3-hydroxyacyl-[acyl-carrier-protein] dehydratase: D6B99_14540.
24. trans-Tetradec-2-enoyl-[acp] <=> Tetradecanoyl-[acp]. Tetradecanoyl-[acp] + NAD+ <=> trans-Tetradec-2-enoyl-[acp] + NADH + H+ (R04966, EC 1.3.1.9). Catalysed by enoyl-[acyl-carrier protein] reductase I: D6B99_15895. Alternatively: Tetradecanoyl-[acp] + NADP+ <=> trans-Tetradec-2-enoyl-[acp] + NADPH + H+ (R04967, EC 1.3.1.10). Catalysed by enoyl-[acyl-carrier protein] reductase I: D6B99_15895.
25. Tetradecanoyl-[acp] + Malonyl-[acyl-carrier protein] <=> 3-Oxohexadecanoyl-[acp]. Tetradecanoyl-[acp] + Malonyl-[acyl-carrier protein] <=> 3-Oxohexadecanoyl-[acp] + CO2 + Acyl-carrier protein (R04968, EC 2.3.1.179). Catalysed by 3-oxoacyl-[acyl-carrier-protein] synthase II: fabF.
26. 3-Oxohexadecanoyl-[acp] <=> (3R)-3-Hydroxypalmitoyl-[acyl-carrier protein]. (3R)-3-Hydroxypalmitoyl-[acyl-carrier protein] + NADP+ <=> 3-Oxohexadecanoyl-[acp] + NADPH + H+ (R04543, EC 1.1.1.100). Catalysed by 3-oxoacyl-[acyl-carrier protein] reductase: fabG, D6B99_06815, D6B99_11040.
27. (3R)-3-Hydroxypalmitoyl-[acyl-carrier protein] <=> trans-Hexadec-2-enoyl-[acp]. (3R)-3-Hydroxypalmitoyl-[acyl-carrier protein] <=> trans-Hexadec-2-enoyl-[acp] + H2O (R04544, EC 4.2.1.59). Catalysed by UDP-3-O-[3-hydroxymyristoyl] N-acetylglucosamine deacetylase / 3-hydroxyacyl-[acyl-carrier-protein] dehydratase: D6B99_14540.
28. trans-Hexadec-2-enoyl-[acp] <=> Hexadecanoyl-[acp]. Hexadecanoyl-[acp] + NAD+ <=> trans-Hexadec-2-enoyl-[acp] + NADH + H+ (R04969, EC 1.3.1.9). Catalysed by enoyl-[acyl-carrier protein] reductase I: D6B99_15895. Alternatively: Hexadecanoyl-[acp] + NADP+ <=> trans-Hexadec-2-enoyl-[acp] + NADPH + H+ (R04970, EC 1.3.1.10). Catalysed by enoyl-[acyl-carrier protein] reductase I: D6B99_15895.

## Reaction sequence 2
1. beta-D-Glucose 6-phosphate <=> D-Glucono-1,5-lactone 6-phosphate. beta-D-Glucose 6-phosphate + NADP+ <=> D-Glucono-1,5-lactone 6-phosphate + NADPH + H+ (R02736, EC 1.1.1.363, 1.1.1.49). Catalysed by glucose-6-phosphate 1-dehydrogenase: zwf (D6B99_02815). Alternatively: beta-D-Glucose 6-phosphate + NAD+ <=> D-Glucono-1,5-lactone 6-phosphate + NADH + H+ (R10907, EC 1.1.1.363). Catalysed by glucose-6-phosphate 1-dehydrogenase: zwf.
2. D-Glucono-1,5-lactone 6-phosphate <=> 6-Phospho-D-gluconate. D-Glucono-1,5-lactone 6-phosphate + H2O <=> 6-Phospho-D-gluconate (R02035, EC 3.1.1.31). Catalysed by 6-phosphogluconolactonase: pgl (D6B99_02820); 6-phosphogluconolactonase: D6B99_14400.
3. 6-Phospho-D-gluconate <=> D-Ribulose 5-phosphate. 6-Phospho-D-gluconate + NADP+ <=> D-Ribulose 5-phosphate + CO2 + NADPH + H+ (R01528, EC 1.1.1.44). Catalysed by 6-phosphogluconate dehydrogenase: gndA (D6B99_02810). Alternatively: 6-Phospho-D-gluconate + NAD+ <=> D-Ribulose 5-phosphate + CO2 + NADH + H+ (R10221, EC 1.1.1.343). Catalysed by 6-phosphogluconate dehydrogenase: gndA.
4. D-Ribulose 5-phosphate <=> D-Xylulose 5-phosphate (R01529, EC 5.1.3.1). Catalysed by ribulose-phosphate 3-epimerase: D6B99_03135.
5. From the product of step 3: D-Ribulose 5-phosphate <=> D-Ribose 5-phosphate. D-Ribose 5-phosphate <=> D-Ribulose 5-phosphate (R01056, EC 5.3.1.6). Catalysed by ribose 5-phosphate isomerase A: rpiA (D6B99_16565).
6. D-Ribose 5-phosphate + D-Xylulose 5-phosphate <=> Sedoheptulose 7-phosphate + D-Glyceraldehyde 3-phosphate. Sedoheptulose 7-phosphate + D-Glyceraldehyde 3-phosphate <=> D-Ribose 5-phosphate + D-Xylulose 5-phosphate (R01641, EC 2.2.1.1). Catalysed by transketolase: D6B99_00440, D6B99_04210, D6B99_11450, D6B99_11455.
7. Sedoheptulose 7-phosphate + D-Glyceraldehyde 3-phosphate <=> D-Erythrose 4-phosphate + D-Fructose 6-phosphate (R08575, EC 2.2.1.2). Catalysed by transaldolase: fsa (D6B99_04975).
8. D-Erythrose 4-phosphate + D-Xylulose 5-phosphate <=> D-Fructose 6-phosphate + D-Glyceraldehyde 3-phosphate. D-Fructose 6-phosphate + D-Glyceraldehyde 3-phosphate <=> D-Erythrose 4-phosphate + D-Xylulose 5-phosphate (R01067, EC 2.2.1.1). Catalysed by transketolase: D6B99_00440, D6B99_04210, D6B99_11450, D6B99_11455.
9. D-Fructose 6-phosphate <=> alpha-D-Glucose 6-phosphate. alpha-D-Glucose 6-phosphate <=> D-Fructose 6-phosphate (R13199, EC 5.3.1.9). Catalysed by glucose-6-phosphate isomerase: D6B99_09720.
10. alpha-D-Glucose 6-phosphate <=> beta-D-Glucose 6-phosphate (R02739, EC 5.3.1.9). Catalysed by glucose-6-phosphate isomerase: D6B99_09720.

## Reaction sequence 3
1. Acetyl-CoA + Oxaloacetate <=> Citrate. Citrate + CoA <=> Acetyl-CoA + H2O + Oxaloacetate (R00351, EC 2.3.3.1, 2.3.3.5). Catalysed by citrate synthase: D6B99_16815; 2-methylcitrate synthase: D6B99_01720.
2. Citrate <=> Isocitrate. Citrate <=> cis-Aconitate + H2O (R01325, EC 4.2.1.3). Catalysed by aconitate hydratase: D6B99_06130. Then: Isocitrate <=> cis-Aconitate + H2O (R01900, EC 4.2.1.3). Catalysed by aconitate hydratase: D6B99_06130. Alternatively: Citrate <=> Isocitrate (R01324, EC 4.2.1.3). Catalysed by aconitate hydratase: D6B99_06130.
3. Isocitrate <=> 2-Oxoglutarate. Isocitrate + NADP+ <=> Oxalosuccinate + NADPH + H+ (R01899, EC 1.1.1.42). Catalysed by isocitrate dehydrogenase: D6B99_10145, D6B99_13095. Then: Oxalosuccinate <=> 2-Oxoglutarate + CO2 (R00268, EC 1.1.1.42). Catalysed by isocitrate dehydrogenase: D6B99_10145, D6B99_13095. Alternatively: Isocitrate + NADP+ <=> 2-Oxoglutarate + CO2 + NADPH + H+ (R00267, EC 1.1.1.42). Catalysed by isocitrate dehydrogenase: D6B99_10145, D6B99_13095.
4. 2-Oxoglutarate + Enzyme N6-(lipoyl)lysine => [Dihydrolipoyllysine-residue succinyltransferase] S-succinyldihydrolipoyllysine. 2-Oxoglutarate + Thiamin diphosphate <=> 3-Carboxy-1-hydroxypropyl-ThPP + CO2 (R00621, EC 1.2.4.2). Catalysed by 2-oxoglutarate dehydrogenase E1 component: D6B99_02750. Then: 3-Carboxy-1-hydroxypropyl-ThPP + Enzyme N6-(lipoyl)lysine <=> [Dihydrolipoyllysine-residue succinyltransferase] S-succinyldihydrolipoyllysine + Thiamin diphosphate (R03316, EC 1.2.4.2). Catalysed by 2-oxoglutarate dehydrogenase E1 component: D6B99_02750. Alternatively: 2-Oxoglutarate + Enzyme N6-(lipoyl)lysine <=> [Dihydrolipoyllysine-residue succinyltransferase] S-succinyldihydrolipoyllysine + CO2 (R01700, EC 1.2.4.2). Catalysed by 2-oxoglutarate dehydrogenase E1 component: D6B99_02750.
5. [Dihydrolipoyllysine-residue succinyltransferase] S-succinyldihydrolipoyllysine => Succinyl-CoA + Enzyme N6-(dihydrolipoyl)lysine. Succinyl-CoA + Enzyme N6-(dihydrolipoyl)lysine <=> CoA + [Dihydrolipoyllysine-residue succinyltransferase] S-succinyldihydrolipoyllysine (R02570, EC 2.3.1.61). Catalysed by 2-oxoglutarate dehydrogenase E2 component (dihydrolipoamide succinyltransferase): odhB (D6B99_02755), D6B99_08070.
6. Enzyme N6-(dihydrolipoyl)lysine <=> Enzyme N6-(lipoyl)lysine. Enzyme N6-(dihydrolipoyl)lysine + NAD+ <=> Enzyme N6-(lipoyl)lysine + NADH + H+ (R07618, EC 1.8.1.4). Catalysed by dihydrolipoyl dehydrogenase: lpdA (D6B99_05095).
7. Succinyl-CoA <=> Succinate. ATP + Succinate + CoA <=> ADP + Orthophosphate + Succinyl-CoA (R00405, EC 6.2.1.5). Catalysed by succinyl-CoA synthetase alpha subunit: sucD (D6B99_05735); succinyl-CoA synthetase beta subunit: D6B99_13150.
8. Succinate <=> Fumarate. Quinone + Succinate <=> Hydroquinone + Fumarate (R02164, EC 1.3.5.1). Catalysed by succinate dehydrogenase flavoprotein subunit: D6B99_02830; succinate dehydrogenase iron-sulfur subunit: D6B99_02835; succinate dehydrogenase cytochrome b subunit: D6B99_02825.
9. Fumarate <=> (S)-Malate. (S)-Malate <=> Fumarate + H2O (R01082, EC 4.2.1.2). Catalysed by fumarate hydratase, class II: fumC (D6B99_03805).
10. (S)-Malate <=> Oxaloacetate. (S)-Malate + Quinone <=> Oxaloacetate + Hydroquinone (R00361, EC 1.1.5.4). Catalysed by malate dehydrogenase (quinone): mqo (D6B99_16605).

## Reaction sequence 4
1. Pyruvate <=> (S)-2-Acetolactate. (S)-2-Acetolactate + CO2 <=> 2 Pyruvate (R00226, EC 2.2.1.6). Catalysed by acetolactate synthase I/II/III large subunit: ilvB (D6B99_04010); acetolactate synthase I/III small subunit: ilvN (D6B99_04005).
2. (S)-2-Acetolactate <=> 3-Hydroxy-3-methyl-2-oxobutanoic acid (R05071, EC 1.1.1.86). Catalysed by ketol-acid reductoisomerase: ilvC (D6B99_03990).
3. 3-Hydroxy-3-methyl-2-oxobutanoic acid => (R)-2,3-Dihydroxy-3-methylbutanoate. (R)-2,3-Dihydroxy-3-methylbutanoate + NADP+ <=> 3-Hydroxy-3-methyl-2-oxobutanoic acid + NADPH + H+ (R04440, EC 1.1.1.86). Catalysed by ketol-acid reductoisomerase: ilvC.
* Alternative to steps 2-3: (S)-2-Acetolactate => (R)-2,3-Dihydroxy-3-methylbutanoate. (R)-2,3-Dihydroxy-3-methylbutanoate + NADP+ <=> (S)-2-Acetolactate + NADPH + H+ (R04439, EC 1.1.1.86). Catalysed by ketol-acid reductoisomerase: ilvC.
4. (R)-2,3-Dihydroxy-3-methylbutanoate <=> 3-Methyl-2-oxobutanoic acid. (R)-2,3-Dihydroxy-3-methylbutanoate <=> 3-Methyl-2-oxobutanoic acid + H2O (R04441, EC 4.2.1.9). Catalysed by dihydroxy-acid dehydratase: ilvD (D6B99_04015).
5. 3-Methyl-2-oxobutanoic acid <=> L-Valine. L-Valine + 2-Oxoglutarate <=> 3-Methyl-2-oxobutanoic acid + L-Glutamate (R01214, EC 2.6.1.42). Catalysed by branched-chain amino acid aminotransferase: D6B99_10040.
6. New starting compound: 2-Oxobutanoate <=> (S)-2-Aceto-2-hydroxybutanoate. Pyruvate + 2-Oxobutanoate <=> (S)-2-Aceto-2-hydroxybutanoate + CO2 (R08648, EC 2.2.1.6). Catalysed by acetolactate synthase I/II/III large subunit: ilvB; acetolactate synthase I/III small subunit: ilvN.
7. (S)-2-Aceto-2-hydroxybutanoate <=> (R)-3-Hydroxy-3-methyl-2-oxopentanoate (R05069, EC 1.1.1.86). Catalysed by ketol-acid reductoisomerase: ilvC.
8. (R)-3-Hydroxy-3-methyl-2-oxopentanoate => (R)-2,3-Dihydroxy-3-methylpentanoate. (R)-2,3-Dihydroxy-3-methylpentanoate + NADP+ <=> (R)-3-Hydroxy-3-methyl-2-oxopentanoate + NADPH + H+ (R05068, EC 1.1.1.86). Catalysed by ketol-acid reductoisomerase: ilvC.
9. (R)-2,3-Dihydroxy-3-methylpentanoate <=> (S)-3-Methyl-2-oxopentanoic acid. (R)-2,3-Dihydroxy-3-methylpentanoate <=> (S)-3-Methyl-2-oxopentanoic acid + H2O (R05070, EC 4.2.1.9). Catalysed by dihydroxy-acid dehydratase: ilvD.
10. (S)-3-Methyl-2-oxopentanoic acid <=> L-Isoleucine. L-Isoleucine + 2-Oxoglutarate <=> (S)-3-Methyl-2-oxopentanoic acid + L-Glutamate (R02199, EC 2.6.1.42). Catalysed by branched-chain amino acid aminotransferase: D6B99_10040.

## Reaction sequence 5
1. 5-Phospho-alpha-D-ribose 1-diphosphate + L-Glutamine <=> 5-Phosphoribosylamine. 5-Phosphoribosylamine + Diphosphate + L-Glutamate <=> L-Glutamine + 5-Phospho-alpha-D-ribose 1-diphosphate + H2O (R01072, EC 2.4.2.14). Catalysed by amidophosphoribosyltransferase: D6B99_17200.
2. 5-Phosphoribosylamine <=> 5'-Phosphoribosylglycinamide. ATP + 5-Phosphoribosylamine + Glycine <=> ADP + Orthophosphate + 5'-Phosphoribosylglycinamide (R04144, EC 6.3.4.13). Catalysed by phosphoribosylamine---glycine ligase: purD (D6B99_16945).
3. 5'-Phosphoribosylglycinamide <=> 5'-Phosphoribosyl-N-formylglycinamide. 10-Formyltetrahydrofolate + 5'-Phosphoribosylglycinamide <=> Tetrahydrofolate + 5'-Phosphoribosyl-N-formylglycinamide (R04325, EC 2.1.2.2). Catalysed by phosphoribosylglycinamide formyltransferase 1: D6B99_00490.
4. 5'-Phosphoribosyl-N-formylglycinamide <=> 2-(Formamido)-N1-(5'-phosphoribosyl)acetamidine. ATP + 5'-Phosphoribosyl-N-formylglycinamide + L-Glutamine + H2O <=> ADP + Orthophosphate + 2-(Formamido)-N1-(5'-phosphoribosyl)acetamidine + L-Glutamate (R04463, EC 6.3.5.3). Catalysed by phosphoribosylformylglycinamidine synthase subunit PurS: purS (D6B99_00990); phosphoribosylformylglycinamidine synthase subunit PurQ / glutaminase: purQ (D6B99_14175); phosphoribosylformylglycinamidine synthase subunit PurL: purL (D6B99_15805).
5. 2-(Formamido)-N1-(5'-phosphoribosyl)acetamidine <=> Aminoimidazole ribotide. ATP + 2-(Formamido)-N1-(5'-phosphoribosyl)acetamidine <=> ADP + Orthophosphate + Aminoimidazole ribotide (R04208, EC 6.3.3.1). Catalysed by phosphoribosylformylglycinamidine cyclo-ligase: D6B99_14145.
6. Aminoimidazole ribotide <=> 5-Carboxyamino-1-(5-phospho-D-ribosyl)imidazole. ATP + Aminoimidazole ribotide + HCO3- <=> ADP + Orthophosphate + 5-Carboxyamino-1-(5-phospho-D-ribosyl)imidazole (R07404, EC 6.3.4.18). Catalysed by 5-(carboxyamino)imidazole ribonucleotide synthase: D6B99_15200.
7. 5-Carboxyamino-1-(5-phospho-D-ribosyl)imidazole <=> 1-(5-Phospho-D-ribosyl)-5-amino-4-imidazolecarboxylate (R07405, EC 5.4.99.18). Catalysed by 5-(carboxyamino)imidazole ribonucleotide mutase: purE (D6B99_13280).
8. 1-(5-Phospho-D-ribosyl)-5-amino-4-imidazolecarboxylate <=> 1-(5'-Phosphoribosyl)-5-amino-4-(N-succinocarboxamide)-imidazole. ATP + 1-(5-Phospho-D-ribosyl)-5-amino-4-imidazolecarboxylate + L-Aspartate <=> ADP + Orthophosphate + 1-(5'-Phosphoribosyl)-5-amino-4-(N-succinocarboxamide)-imidazole (R04591, EC 6.3.2.6). Catalysed by phosphoribosylaminoimidazole-succinocarboxamide synthase: D6B99_00600.
9. 1-(5'-Phosphoribosyl)-5-amino-4-(N-succinocarboxamide)-imidazole <=> 1-(5'-Phosphoribosyl)-5-amino-4-imidazolecarboxamide. 1-(5'-Phosphoribosyl)-5-amino-4-(N-succinocarboxamide)-imidazole <=> Fumarate + 1-(5'-Phosphoribosyl)-5-amino-4-imidazolecarboxamide (R04559, EC 4.3.2.2). Catalysed by adenylosuccinate lyase: D6B99_02550.
10. 1-(5'-Phosphoribosyl)-5-amino-4-imidazolecarboxamide <=> 1-(5'-Phosphoribosyl)-5-formamido-4-imidazolecarboxamide. 10-Formyltetrahydrofolate + 1-(5'-Phosphoribosyl)-5-amino-4-imidazolecarboxamide <=> Tetrahydrofolate + 1-(5'-Phosphoribosyl)-5-formamido-4-imidazolecarboxamide (R04560, EC 2.1.2.3). Catalysed by phosphoribosylaminoimidazolecarboxamide formyltransferase / IMP cyclohydrolase: purH (D6B99_10015).
11. 1-(5'-Phosphoribosyl)-5-formamido-4-imidazolecarboxamide <=> IMP. IMP + H2O <=> 1-(5'-Phosphoribosyl)-5-formamido-4-imidazolecarboxamide (R01127, EC 3.5.4.10). Catalysed by phosphoribosylaminoimidazolecarboxamide formyltransferase / IMP cyclohydrolase: purH.

## Reaction sequence 6
1. 5-Phospho-alpha-D-ribose 1-diphosphate <=> 1-(5-Phospho-D-ribosyl)-ATP. 1-(5-Phospho-D-ribosyl)-ATP + Diphosphate <=> ATP + 5-Phospho-alpha-D-ribose 1-diphosphate (R01071, EC 2.4.2.17). Catalysed by ATP phosphoribosyltransferase: D6B99_05540.
2. 1-(5-Phospho-D-ribosyl)-ATP <=> Phosphoribosyl-AMP. 1-(5-Phospho-D-ribosyl)-ATP + H2O <=> Phosphoribosyl-AMP + Diphosphate (R04035, EC 3.6.1.31). Catalysed by phosphoribosyl-AMP cyclohydrolase / phosphoribosyl-ATP pyrophosphohydrolase: D6B99_05525.
3. Phosphoribosyl-AMP <=> 5-(5-Phospho-D-ribosylaminoformimino)-1-(5-phosphoribosyl)-imidazole-4-carboxamide. Phosphoribosyl-AMP + H2O <=> 5-(5-Phospho-D-ribosylaminoformimino)-1-(5-phosphoribosyl)-imidazole-4-carboxamide (R04037, EC 3.5.4.19). Catalysed by phosphoribosyl-AMP cyclohydrolase / phosphoribosyl-ATP pyrophosphohydrolase: D6B99_05525.
4. 5-(5-Phospho-D-ribosylaminoformimino)-1-(5-phosphoribosyl)-imidazole-4-carboxamide <=> N-(5'-Phospho-D-1'-ribulosylformimino)-5-amino-1-(5''-phospho-D-ribosyl)-4-imidazolecarboxamide (R04640, EC 5.3.1.16). Catalysed by phosphoribosylformimino-5-aminoimidazole carboxamide ribotide isomerase: hisA (D6B99_13105).
5. N-(5'-Phospho-D-1'-ribulosylformimino)-5-amino-1-(5''-phospho-D-ribosyl)-4-imidazolecarboxamide <=> D-erythro-1-(Imidazol-4-yl)glycerol 3-phosphate. N-(5'-Phospho-D-1'-ribulosylformimino)-5-amino-1-(5''-phospho-D-ribosyl)-4-imidazolecarboxamide + L-Glutamine <=> D-erythro-1-(Imidazol-4-yl)glycerol 3-phosphate + 1-(5'-Phosphoribosyl)-5-amino-4-imidazolecarboxamide + L-Glutamate (R04558, EC 4.3.2.10). Catalysed by imidazole glycerol-phosphate synthase subunit HisF: hisF (D6B99_05520); imidazole glycerol-phosphate synthase subunit HisH: hisH (D6B99_06305).
6. D-erythro-1-(Imidazol-4-yl)glycerol 3-phosphate <=> 3-(Imidazol-4-yl)-2-oxopropyl phosphate. D-erythro-1-(Imidazol-4-yl)glycerol 3-phosphate <=> 3-(Imidazol-4-yl)-2-oxopropyl phosphate + H2O (R03457, EC 4.2.1.19). Catalysed by imidazoleglycerol-phosphate dehydratase / histidinol-phosphatase: hisB (D6B99_05555).
7. 3-(Imidazol-4-yl)-2-oxopropyl phosphate <=> L-Histidinol phosphate. L-Histidinol phosphate + 2-Oxoglutarate <=> 3-(Imidazol-4-yl)-2-oxopropyl phosphate + L-Glutamate (R03243, EC 2.6.1.9). Catalysed by histidinol-phosphate aminotransferase: hisC (D6B99_05550).
8. L-Histidinol phosphate <=> L-Histidinol. L-Histidinol phosphate + H2O <=> L-Histidinol + Orthophosphate (R03013, EC 3.1.3.15). Catalysed by imidazoleglycerol-phosphate dehydratase / histidinol-phosphatase: hisB.
9. L-Histidinol <=> L-Histidinal. L-Histidinol + NAD+ <=> L-Histidinal + NADH + H+ (R03012, EC 1.1.1.23). Catalysed by histidinol dehydrogenase: hisD (D6B99_05545).
10. L-Histidinal <=> L-Histidine. L-Histidinal + H2O + NAD+ <=> L-Histidine + NADH + H+ (R01163, EC 1.1.1.23). Catalysed by histidinol dehydrogenase: hisD.

## Reaction sequence 7
1. alpha-D-Glucose <=> alpha-D-Glucose 6-phosphate. ATP + alpha-D-Glucose <=> ADP + alpha-D-Glucose 6-phosphate (R01786, EC 2.7.1.2). Catalysed by glucokinase: D6B99_01620.
2. alpha-D-Glucose 6-phosphate <=> D-Fructose 6-phosphate. Reaction R13199 (D6B99_09720), as in step 9 of reaction sequence 2.
3. D-Fructose 6-phosphate <=> D-Fructose 1,6-bisphosphate. ATP + D-Fructose 6-phosphate <=> ADP + D-Fructose 1,6-bisphosphate (R00756, EC 2.7.1.11). Catalysed by 6-phosphofructokinase 1: pfkA (D6B99_03670).
4. D-Fructose 1,6-bisphosphate <=> Glycerone phosphate + D-Glyceraldehyde 3-phosphate (R01068, EC 4.1.2.13). Catalysed by fructose-bisphosphate aldolase, class II: fbaA (D6B99_09755); fructose-bisphosphate aldolase, class I: D6B99_04825.
5. Glycerone phosphate <=> D-Glyceraldehyde 3-phosphate. D-Glyceraldehyde 3-phosphate <=> Glycerone phosphate (R01015, EC 5.3.1.1). Catalysed by triosephosphate isomerase (TIM): D6B99_01980.
6. D-Glyceraldehyde 3-phosphate <=> 3-Phospho-D-glyceroyl phosphate. D-Glyceraldehyde 3-phosphate + Orthophosphate + NAD+ <=> 3-Phospho-D-glyceroyl phosphate + NADH + H+ (R01061, EC 1.2.1.12). Catalysed by glyceraldehyde 3-phosphate dehydrogenase (phosphorylating): gap (D6B99_09345), gap (D6B99_16965).
7. 3-Phospho-D-glyceroyl phosphate <=> 3-Phospho-D-glycerate. ATP + 3-Phospho-D-glycerate <=> ADP + 3-Phospho-D-glyceroyl phosphate (R01512, EC 2.7.2.3). Catalysed by phosphoglycerate kinase: D6B99_00455.
8. 3-Phospho-D-glycerate <=> 2-Phospho-D-glycerate. 2-Phospho-D-glycerate <=> 3-Phospho-D-glycerate (R01518, EC 5.4.2.12). Catalysed by 2,3-bisphosphoglycerate-independent phosphoglycerate mutase: D6B99_13590.
9. 2-Phospho-D-glycerate <=> Phosphoenolpyruvate. 2-Phospho-D-glycerate <=> Phosphoenolpyruvate + H2O (R00658, EC 4.2.1.11). Catalysed by enolase 1/2/3: D6B99_09550.
10. Phosphoenolpyruvate <=> Pyruvate. ATP + Pyruvate <=> ADP + Phosphoenolpyruvate (R00200, EC 2.7.1.40). Catalysed by pyruvate kinase: pyk (D6B99_03675).

## Reaction sequence 8
1. L-Glutamate <=> L-Glutamyl-tRNA(Glu). tRNA(Glu) + L-Glutamate + ATP <=> L-Glutamyl-tRNA(Glu) + Diphosphate + AMP (R05578, EC 6.1.1.17). Catalysed by glutamyl-tRNA synthetase: D6B99_00965.
2. L-Glutamyl-tRNA(Glu) <=> (S)-4-Amino-5-oxopentanoate. L-Glutamyl-tRNA(Glu) + NADPH + H+ <=> (S)-4-Amino-5-oxopentanoate + tRNA(Glu) + NADP+ (R04109, EC 1.2.1.70). Catalysed by glutamyl-tRNA reductase: hemA (D6B99_17135).
3. (S)-4-Amino-5-oxopentanoate <=> 5-Aminolevulinate. 5-Aminolevulinate <=> (S)-4-Amino-5-oxopentanoate (R02272, EC 5.4.3.8). Catalysed by glutamate-1-semialdehyde 2,1-aminomutase: hemL (D6B99_17035).
4. 5-Aminolevulinate <=> Porphobilinogen. 2 5-Aminolevulinate <=> Porphobilinogen + 2 H2O (R00036, EC 4.2.1.24). Catalysed by porphobilinogen synthase: hemB (D6B99_17100).
5. Porphobilinogen <=> Hydroxymethylbilane. 4 Porphobilinogen + H2O <=> Hydroxymethylbilane + 4 Ammonia (R00084, EC 2.5.1.61). Catalysed by hydroxymethylbilane synthase: D6B99_17130.
6. Hydroxymethylbilane <=> Uroporphyrinogen III. Hydroxymethylbilane <=> Uroporphyrinogen III + H2O (R03165, EC 4.2.1.75). Catalysed by uroporphyrinogen-III synthase: D6B99_01245, D6B99_17125.
7. Uroporphyrinogen III <=> Coproporphyrinogen III. Uroporphyrinogen III <=> Coproporphyrinogen III + 4 CO2 (R03197, EC 4.1.1.37). Catalysed by uroporphyrinogen decarboxylase: hemE (D6B99_17120).
8. Coproporphyrinogen III <=> Protoporphyrinogen IX. Coproporphyrinogen III + Oxygen <=> Protoporphyrinogen IX + 2 CO2 + 2 H2O (R03220, EC 1.3.3.3). Catalysed by coproporphyrinogen III oxidase: D6B99_17105.
9. Protoporphyrinogen IX <=> Protoporphyrin. Protoporphyrinogen IX + 3 Acceptor <=> Protoporphyrin + 3 Reduced acceptor (R12605, EC 1.3.99.-). Catalysed by protoporphyrinogen IX oxidase: D6B99_14895.
10. Protoporphyrin <=> Heme. Protoporphyrin + Fe2+ <=> Heme + 2 H+ (R00310, EC 4.98.1.1). Catalysed by protoporphyrin/coproporphyrin ferrochelatase: D6B99_14890.

## Reaction sequence 9
1. D-Glyceraldehyde 3-phosphate + Pyruvate <=> 1-Deoxy-D-xylulose 5-phosphate. Pyruvate + D-Glyceraldehyde 3-phosphate <=> 1-Deoxy-D-xylulose 5-phosphate + CO2 (R05636, EC 2.2.1.7). Catalysed by 1-deoxy-D-xylulose-5-phosphate synthase: D6B99_00405.
2. 1-Deoxy-D-xylulose 5-phosphate <=> 2-C-Methyl-D-erythritol 4-phosphate. 2-C-Methyl-D-erythritol 4-phosphate + NADP+ <=> 1-Deoxy-D-xylulose 5-phosphate + NADPH + H+ (R05688, EC 1.1.1.267). Catalysed by 1-deoxy-D-xylulose-5-phosphate reductoisomerase: D6B99_15375.
3. 2-C-Methyl-D-erythritol 4-phosphate <=> 4-(Cytidine 5'-diphospho)-2-C-methyl-D-erythritol. 2-C-Methyl-D-erythritol 4-phosphate + CTP <=> 4-(Cytidine 5'-diphospho)-2-C-methyl-D-erythritol + Diphosphate (R05633, EC 2.7.7.60). Catalysed by 2-C-methyl-D-erythritol 4-phosphate cytidylyltransferase: D6B99_00920.
4. 4-(Cytidine 5'-diphospho)-2-C-methyl-D-erythritol <=> 2-Phospho-4-(cytidine 5'-diphospho)-2-C-methyl-D-erythritol. 4-(Cytidine 5'-diphospho)-2-C-methyl-D-erythritol + ATP <=> 2-Phospho-4-(cytidine 5'-diphospho)-2-C-methyl-D-erythritol + ADP (R05634, EC 2.7.1.148). Catalysed by 4-diphosphocytidyl-2-C-methyl-D-erythritol kinase: D6B99_13075.
5. 2-Phospho-4-(cytidine 5'-diphospho)-2-C-methyl-D-erythritol <=> 2-C-Methyl-D-erythritol 2,4-cyclodiphosphate. 2-Phospho-4-(cytidine 5'-diphospho)-2-C-methyl-D-erythritol <=> 2-C-Methyl-D-erythritol 2,4-cyclodiphosphate + CMP (R05637, EC 4.6.1.12). Catalysed by 2-C-methyl-D-erythritol 2,4-cyclodiphosphate synthase: D6B99_04525.
6. 2-C-Methyl-D-erythritol 2,4-cyclodiphosphate <=> 1-Hydroxy-2-methyl-2-butenyl 4-diphosphate. 2-C-Methyl-D-erythritol 2,4-cyclodiphosphate + 2 Reduced ferredoxin <=> 1-Hydroxy-2-methyl-2-butenyl 4-diphosphate + H2O + 2 Oxidized ferredoxin (R08689, EC 1.17.7.1). Catalysed by (E)-4-hydroxy-3-methylbut-2-enyl-diphosphate synthase: ispG (D6B99_05240). Alternatively: 1-Hydroxy-2-methyl-2-butenyl 4-diphosphate + H2O + Oxidized flavodoxin <=> 2-C-Methyl-D-erythritol 2,4-cyclodiphosphate + Reduced flavodoxin (R10859, EC 1.17.7.3). Catalysed by (E)-4-hydroxy-3-methylbut-2-enyl-diphosphate synthase: ispG.
7. 1-Hydroxy-2-methyl-2-butenyl 4-diphosphate <=> Isopentenyl diphosphate. 1-Hydroxy-2-methyl-2-butenyl 4-diphosphate + 2 Reduced ferredoxin + 2 H+ <=> Isopentenyl diphosphate + 2 Oxidized ferredoxin + H2O (R05884, EC 1.17.7.4). Catalysed by 4-hydroxy-3-methylbut-2-en-1-yl diphosphate reductase: D6B99_03735.
8. Isopentenyl diphosphate <=> Dimethylallyl diphosphate (R01123, EC 5.3.3.2). Catalysed by isopentenyl-diphosphate Delta-isomerase: D6B99_09660.

## Reaction sequence 10
1. L-Aspartate <=> 4-Phospho-L-aspartate. ATP + L-Aspartate <=> ADP + 4-Phospho-L-aspartate (R00480, EC 2.7.2.4). Catalysed by aspartate kinase: D6B99_04085, D6B99_04355; bifunctional aspartokinase / homoserine dehydrogenase 1: D6B99_14865.
2. 4-Phospho-L-aspartate <=> L-Aspartate 4-semialdehyde. L-Aspartate 4-semialdehyde + Orthophosphate + NADP+ <=> 4-Phospho-L-aspartate + NADPH + H+ (R02291, EC 1.2.1.11). Catalysed by aspartate-semialdehyde dehydrogenase: D6B99_12720.
3. L-Aspartate 4-semialdehyde <=> (2S,4S)-4-Hydroxy-2,3,4,5-tetrahydrodipicolinate. L-Aspartate 4-semialdehyde + Pyruvate <=> (2S,4S)-4-Hydroxy-2,3,4,5-tetrahydrodipicolinate + H2O (R10147, EC 4.3.3.7). Catalysed by 4-hydroxy-tetrahydrodipicolinate synthase: D6B99_05100.

The pathway described above: Metabolic pathways - Arachidicoccus soli
KEGG pathway ark01100
Class: Pathway map
